PWY1ZNC-1 in Stanieria cyanosphaera
Subsystem of Stanieria-Cyanosphaera (paromita98/RECONSTRUCTION-OF-GENOME-SCALE-METABOLIC-MODEL), a genome-scale metabolic model of Stanieria cyanosphaera. It holds 7 reactions and 4 genes.

1. ATP:sulfate adenylyltransferase, EC 2.7.7.4
   ATP + Sulfate ⇌ PPi + APS  (cytosol)
   Genes: NC_019748_1_2365130_2366248

2. ATP:adenylylsulfate 3'-phosphotransferase, EC 2.7.1.25
   ATP + APS → H+ + ADP + 3-phosphoadenylylsulfate  (cytosol)
   Genes: NC_019748_1_752518_753045

3. adenosine 3',5'-bisphosphate,sulfite:oxidized-thioredoxin oxidoreductase (3'-phosphoadenosine-5'-phosphosulfate -forming), EC 1.8.4.8
   3-phosphoadenylylsulfate + trdrd → H+ + Adenosine 3-5-bisphosphate + Sulfite + trdox  (cytosol)
   Genes: NC_019748_1_4710724_4709993

4. sulphite reductase, EC 1.8.7.1
   6 H+ + Sulfite + 6 Reducedferredoxin → 3 H2O + H2S + 6 Oxidizedferredoxin  (cytosol)
   Genes: NC_019748_1_1706611_1708116

5. phosphoadenylyl-sulfate reductase (glutaredoxin), EC 1.8.4.8
   3-phosphoadenylylsulfate + glutaredoxin (reduced) → H+ + Adenosine 3-5-bisphosphate + Sulfite + glutaredoxin (oxidized)  (cytosol)
   Genes: NC_019748_1_4710724_4709993

6. ATP:selenate adenylyltransferase, EC 2.7.7.4
   ATP + Selenate → PPi + H+ + Adenylylselenate  (cytosol)
   Genes: NC_019748_1_2365130_2366248

7. ATP:adenylylsulfate 3'-phosphotransferase, EC 2.7.1.25
   ATP + Adenylylselenate → H+ + ADP + 3'-Phosphoadenylylselenate  (cytosol)
   Genes: NC_019748_1_752518_753045